Pathway: Carbon metabolism - Sphingomonas sp. MS122
KEGG pathway spms01200
Organism: Sphingomonas sp. MS122 (Prokaryotes > Bacteria > Alphaproteobacteria > Sphingomonas)
The steps and any description are KEGG's general ones. This genome's genes are matched to them by orthology.
Only part of this genome's gene assignments is listed here.
Class: Pathway map

Carbon metabolism is the most basic aspect of life. This map presents an overall view of central carbon metabolism, where the number of carbons is shown for each compound denoted by a circle, excluding a cofactor (CoA, CoM, THF, or THMPT) that is replaced by an asterisk. The map contains carbon utilization pathways of glycolysis (map00010), pentose phosphate pathway (map00030), and citrate cycle (map00020), and six known carbon fixation pathways (map00710 and map00720) as well as some pathways of methane metabolism (map00680). The six carbon fixation pathways are: (1) reductive pentose phosphate cycle (Calvin cycle) in plants and cyanobacteria that perform oxygenic photosynthesis, (2) reductive citrate cycle in photosynthetic green sulfur bacteria and some chemolithoautotrophs, (3) 3-hydroxypropionate bi-cycle in photosynthetic green nonsulfur bacteria, two variants of 4-hydroxybutyrate pathways in Crenarchaeota called (4) hydroxypropionate-hydroxybutyrate cycle and (5) dicarboxylate-hydroxybutyrate cycle, and (6) reductive acetyl-CoA pathway in methanogenic bacteria.

Glycolysis, core module involving three-carbon compounds (module M00002, complete in this genome)
1) Glycerone phosphate <=> D-Glyceraldehyde 3-phosphate. D-Glyceraldehyde 3-phosphate <=> Glycerone phosphate (R01015, EC 5.3.1.1). Catalysed by triosephosphate isomerase (TIM): tpiA (ACO227_15845).
2) D-Glyceraldehyde 3-phosphate <=> 3-Phospho-D-glyceroyl phosphate. D-Glyceraldehyde 3-phosphate + Orthophosphate + NAD+ <=> 3-Phospho-D-glyceroyl phosphate + NADH + H+ (R01061, EC 1.2.1.12). Catalysed by glyceraldehyde 3-phosphate dehydrogenase (phosphorylating): gap (ACO227_18660).
3) 3-Phospho-D-glyceroyl phosphate <=> 3-Phospho-D-glycerate. ATP + 3-Phospho-D-glycerate <=> ADP + 3-Phospho-D-glyceroyl phosphate (R01512, EC 2.7.2.3). Catalysed by phosphoglycerate kinase: ACO227_18650.
4) 3-Phospho-D-glycerate <=> 2-Phospho-D-glycerate. 2-Phospho-D-glycerate <=> 3-Phospho-D-glycerate (R01518, EC 5.4.2.11). Catalysed by 2,3-bisphosphoglycerate-dependent phosphoglycerate mutase: gpmA (ACO227_09905).
5) 2-Phospho-D-glycerate <=> Phosphoenolpyruvate. 2-Phospho-D-glycerate <=> Phosphoenolpyruvate + H2O (R00658, EC 4.2.1.11). Catalysed by enolase 1/2/3: eno (ACO227_14630).
6) Phosphoenolpyruvate => Pyruvate. ATP + Pyruvate <=> ADP + Phosphoenolpyruvate (R00200, EC 2.7.1.40). Catalysed by pyruvate kinase: pyk (ACO227_18430).

Citrate cycle, second carbon oxidation, 2-oxoglutarate => oxaloacetate (module M00011, complete in this genome)
1) 2-Oxoglutarate + Enzyme N6-(lipoyl)lysine => [Dihydrolipoyllysine-residue succinyltransferase] S-succinyldihydrolipoyllysine. Reaction R00621 then R03316 or R01700.
2) [Dihydrolipoyllysine-residue succinyltransferase] S-succinyldihydrolipoyllysine => Succinyl-CoA + Enzyme N6-(dihydrolipoyl)lysine. Succinyl-CoA + Enzyme N6-(dihydrolipoyl)lysine <=> CoA + [Dihydrolipoyllysine-residue succinyltransferase] S-succinyldihydrolipoyllysine (R02570, EC 2.3.1.61). Catalysed by 2-oxoglutarate dehydrogenase E2 component (dihydrolipoamide succinyltransferase): odhB (ACO227_01265).
3) Enzyme N6-(dihydrolipoyl)lysine => Enzyme N6-(lipoyl)lysine. Enzyme N6-(dihydrolipoyl)lysine + NAD+ <=> Enzyme N6-(lipoyl)lysine + NADH + H+ (R07618, EC 1.8.1.4). Catalysed by dihydrolipoyl dehydrogenase: lpdA (ACO227_01270), lpdA (ACO227_12415).
4) Succinyl-CoA <=> Succinate. ATP + Succinate + CoA <=> ADP + Orthophosphate + Succinyl-CoA (R00405, EC 6.2.1.5). Catalysed by succinyl-CoA synthetase alpha subunit: sucD (ACO227_01255); succinyl-CoA synthetase beta subunit: sucC (ACO227_06975).
5) Succinate <=> Fumarate. Quinone + Succinate <=> Hydroquinone + Fumarate (R02164, EC 1.3.5.1). Catalysed by succinate dehydrogenase flavoprotein subunit: sdhA (ACO227_01190); succinate dehydrogenase membrane anchor subunit: sdhD (ACO227_01185).
6) Fumarate <=> (S)-Malate. (S)-Malate <=> Fumarate + H2O (R01082, EC 4.2.1.2). Catalysed by fumarate hydratase, class II: fumC (ACO227_00470).
7) (S)-Malate <=> Oxaloacetate. (S)-Malate + NAD+ <=> Oxaloacetate + NADH + H+ (R00342, EC 1.1.1.37). Catalysed by malate dehydrogenase: mdh (ACO227_01245).

Pentose phosphate pathway, non-oxidative phase, fructose-6P => ribose-5P (module M00007, complete in this genome)
1) D-Fructose 6-phosphate + D-Glyceraldehyde 3-phosphate <=> D-Erythrose 4-phosphate + D-Xylulose 5-phosphate (R01067, EC 2.2.1.1). Catalysed by transketolase: ACO227_08240.
2) D-Erythrose 4-phosphate + D-Fructose 6-phosphate <=> Sedoheptulose 7-phosphate + D-Glyceraldehyde 3-phosphate. Sedoheptulose 7-phosphate + D-Glyceraldehyde 3-phosphate <=> D-Erythrose 4-phosphate + D-Fructose 6-phosphate (R08575, EC 2.2.1.2). Catalysed by transaldolase: fsa (ACO227_01625).
3) Sedoheptulose 7-phosphate + D-Glyceraldehyde 3-phosphate <=> D-Ribose 5-phosphate + D-Xylulose 5-phosphate (R01641, EC 2.2.1.1). Catalysed by transketolase: ACO227_08240.
4) D-Xylulose 5-phosphate <=> D-Ribulose 5-phosphate. Reaction R01529.
5) D-Ribulose 5-phosphate <=> D-Ribose 5-phosphate. D-Ribose 5-phosphate <=> D-Ribulose 5-phosphate (R01056, EC 5.3.1.6). Catalysed by ribose 5-phosphate isomerase B: rpiB (ACO227_05325).

Entner-Doudoroff pathway, glucose-6P => glyceraldehyde-3P + pyruvate (module M00008, complete in this genome)
1) beta-D-Glucose 6-phosphate => D-Glucono-1,5-lactone 6-phosphate. beta-D-Glucose 6-phosphate + NADP+ <=> D-Glucono-1,5-lactone 6-phosphate + NADPH + H+ (R02736, EC 1.1.1.363, 1.1.1.49). Catalysed by glucose-6-phosphate 1-dehydrogenase: zwf (ACO227_16345).
2) D-Glucono-1,5-lactone 6-phosphate => 6-Phospho-D-gluconate. D-Glucono-1,5-lactone 6-phosphate + H2O <=> 6-Phospho-D-gluconate (R02035, EC 3.1.1.31). Catalysed by 6-phosphogluconolactonase: pgl (ACO227_16350).
3) 6-Phospho-D-gluconate => 2-Dehydro-3-deoxy-6-phospho-D-gluconate. 6-Phospho-D-gluconate <=> 2-Dehydro-3-deoxy-6-phospho-D-gluconate + H2O (R02036, EC 4.2.1.12). Catalysed by phosphogluconate dehydratase: edd (ACO227_16355).
4) 2-Dehydro-3-deoxy-6-phospho-D-gluconate <=> D-Glyceraldehyde 3-phosphate + Pyruvate (R05605, EC 4.1.2.14). Catalysed by 2-dehydro-3-deoxyphosphogluconate aldolase / (4S)-4-hydroxy-2-oxoglutarate aldolase: eda (ACO227_16365).

Reductive pentose phosphate cycle (Calvin cycle) (module M00165, partly present)
1) CO2 + D-Ribulose 1,5-bisphosphate => 3-Phospho-D-glycerate. Reaction R00024.
2) 3-Phospho-D-glycerate <=> 3-Phospho-D-glyceroyl phosphate. Reaction R01512 (ACO227_18650), as in step 3 of module M00002.
3) 3-Phospho-D-glyceroyl phosphate <=> D-Glyceraldehyde 3-phosphate. Reaction R01061 (gap), as in step 2 of module M00002.
4) D-Glyceraldehyde 3-phosphate <=> Glycerone phosphate. Reaction R01015 (tpiA), as in step 1 of module M00002.
5) D-Glyceraldehyde 3-phosphate + Glycerone phosphate <=> D-Fructose 1,6-bisphosphate. Reaction R01068.
6) D-Fructose 1,6-bisphosphate => D-Fructose 6-phosphate. D-Fructose 1,6-bisphosphate + H2O <=> D-Fructose 6-phosphate + Orthophosphate (R00762, EC 3.1.3.11). Catalysed by fructose-1,6-bisphosphatase II / sedoheptulose-1,7-bisphosphatase: glpX (ACO227_08660).
7) D-Fructose 6-phosphate + D-Glyceraldehyde 3-phosphate <=> D-Erythrose 4-phosphate + D-Xylulose 5-phosphate. Reaction R01067 (ACO227_08240), as in step 1 of module M00007.
8) D-Erythrose 4-phosphate + Glycerone phosphate => Sedoheptulose 1,7-bisphosphate. Reaction R01829.
9) From the product of step 7: D-Erythrose 4-phosphate + D-Fructose 6-phosphate <=> Sedoheptulose 7-phosphate + D-Glyceraldehyde 3-phosphate. Reaction R08575 (fsa), as in step 2 of module M00007.
10) From the product of step 8: Sedoheptulose 1,7-bisphosphate => Sedoheptulose 7-phosphate. Sedoheptulose 1,7-bisphosphate + H2O <=> Sedoheptulose 7-phosphate + Orthophosphate (R01845, EC 3.1.3.11, 3.1.3.37). Catalysed by fructose-1,6-bisphosphatase II / sedoheptulose-1,7-bisphosphatase: glpX.
11) Sedoheptulose 7-phosphate + D-Glyceraldehyde 3-phosphate <=> D-Ribose 5-phosphate + D-Xylulose 5-phosphate. Reaction R01641 (ACO227_08240), as in step 3 of module M00007.
12) D-Ribose 5-phosphate <=> D-Ribulose 5-phosphate. Reaction R01056 (rpiB), as in step 5 of module M00007.
13) From the product of step 11: D-Xylulose 5-phosphate <=> D-Ribulose 5-phosphate. Reaction R01529.
14) D-Ribulose 5-phosphate => D-Ribulose 1,5-bisphosphate. Reaction R01523.

Pentose phosphate pathway (Pentose phosphate cycle) (module M00004, partly present)
1) beta-D-Glucose 6-phosphate => D-Glucono-1,5-lactone 6-phosphate. Reaction R02736 (zwf), as in step 1 of module M00008. Alternatively: beta-D-Glucose 6-phosphate + NAD+ <=> D-Glucono-1,5-lactone 6-phosphate + NADH + H+ (R10907, EC 1.1.1.363). Catalysed by glucose-6-phosphate 1-dehydrogenase: zwf.
2) D-Glucono-1,5-lactone 6-phosphate => 6-Phospho-D-gluconate. Reaction R02035 (pgl), as in step 2 of module M00008.
3) 6-Phospho-D-gluconate => D-Ribulose 5-phosphate. Reaction R01528 or R10221.
4) D-Ribulose 5-phosphate <=> D-Xylulose 5-phosphate. Reaction R01529.
5) From the product of step 3: D-Ribulose 5-phosphate <=> D-Ribose 5-phosphate. Reaction R01056 (rpiB), as in step 5 of module M00007.
6) D-Ribose 5-phosphate + D-Xylulose 5-phosphate <=> Sedoheptulose 7-phosphate + D-Glyceraldehyde 3-phosphate. Reaction R01641 (ACO227_08240), as in step 3 of module M00007.
7) Sedoheptulose 7-phosphate + D-Glyceraldehyde 3-phosphate <=> D-Erythrose 4-phosphate + D-Fructose 6-phosphate. Reaction R08575 (fsa), as in step 2 of module M00007.
8) D-Erythrose 4-phosphate + D-Xylulose 5-phosphate <=> D-Fructose 6-phosphate + D-Glyceraldehyde 3-phosphate. Reaction R01067 (ACO227_08240), as in step 1 of module M00007.
9) D-Fructose 6-phosphate <=> alpha-D-Glucose 6-phosphate. alpha-D-Glucose 6-phosphate <=> D-Fructose 6-phosphate (R13199, EC 5.3.1.9). Catalysed by glucose-6-phosphate isomerase: pgi (ACO227_05145).
10) alpha-D-Glucose 6-phosphate <=> beta-D-Glucose 6-phosphate (R02739, EC 5.3.1.9). Catalysed by glucose-6-phosphate isomerase: pgi.

Glycine cleavage system (module M00621, partly present)
1) Glycine + Lipoylprotein => [Protein]-S8-aminomethyldihydrolipoyllysine + CO2. Reaction R03425.
2) [Protein]-S8-aminomethyldihydrolipoyllysine + Tetrahydrofolate <=> Dihydrolipoylprotein + 5,10-Methylenetetrahydrofolate + Ammonia (R04125, EC 2.1.2.10). Catalysed by glycine cleavage system T protein (aminomethyltransferase): gcvT (ACO227_10335).
3) Dihydrolipoylprotein => Lipoylprotein. Dihydrolipoylprotein + NAD+ <=> Lipoylprotein + NADH + H+ (R03815, EC 1.8.1.4). Catalysed by dihydrolipoyl dehydrogenase: lpdA.
4) From the substrate of step 2: Glycine + Tetrahydrofolate => Ammonia + 5,10-Methylenetetrahydrofolate. Glycine + Tetrahydrofolate + NAD+ <=> 5,10-Methylenetetrahydrofolate + Ammonia + CO2 + NADH + H+ (R01221, EC 1.4.1.27). Catalysed by dihydrolipoyl dehydrogenase: lpdA; glycine cleavage system T protein (aminomethyltransferase): gcvT; glycine cleavage system H protein: gcvH (ACO227_10340).

Serine biosynthesis, glycerate-3P => serine (module M00020, partly present)
1) 3-Phospho-D-glycerate => 3-Phosphonooxypyruvate. Reaction R01513.
2) 3-Phosphonooxypyruvate => O-Phospho-L-serine. O-Phospho-L-serine + 2-Oxoglutarate <=> 3-Phosphonooxypyruvate + L-Glutamate (R04173, EC 2.6.1.52). Catalysed by phosphoserine aminotransferase: ACO227_06900.
3) O-Phospho-L-serine => L-Serine. O-Phospho-L-serine + H2O <=> L-Serine + Orthophosphate (R00582, EC 3.1.3.3). Catalysed by phosphoserine phosphatase: serB (ACO227_14935).

C4-dicarboxylic acid cycle, phosphoenolpyruvate carboxykinase type (module M00170, partly present)
1) Phosphoenolpyruvate => Oxaloacetate. Orthophosphate + Oxaloacetate <=> H2O + Phosphoenolpyruvate + CO2 (R00345, EC 4.1.1.31). Catalysed by phosphoenolpyruvate carboxylase: ppc (ACO227_08725).
2) Oxaloacetate <=> L-Aspartate. Reaction R00355.
3) L-Aspartate <=> Oxaloacetate. Reaction R00355.
4) Oxaloacetate => Phosphoenolpyruvate. ATP + Oxaloacetate <=> ADP + Phosphoenolpyruvate + CO2 (R00341, EC 4.1.1.49). Catalysed by phosphoenolpyruvate carboxykinase (ATP): ACO227_19450.

Further reactions
  Acetyl-CoA => Malonyl-CoA. ATP + Acetyl-CoA + HCO3- <=> ADP + Orthophosphate + Malonyl-CoA (R00742, EC 6.4.1.2). Catalysed by acetyl-CoA carboxylase, biotin carboxylase subunit: accC (ACO227_16040); acetyl-CoA carboxylase carboxyl transferase subunit beta: accD (ACO227_15770); acetyl-CoA carboxylase biotin carboxyl carrier protein: accB (ACO227_16035).
  (R)-Methylmalonyl-CoA <=> Succinyl-CoA (R00833, EC 5.4.99.2). Catalysed by methylmalonyl-CoA mutase: scpA (ACO227_13315).
  Pyruvate => Phosphoenolpyruvate. ATP + Pyruvate + Orthophosphate <=> AMP + Phosphoenolpyruvate + Diphosphate (R00206, EC 2.7.9.1). Catalysed by pyruvate, orthophosphate dikinase: ppdK (ACO227_10245).
  2-Oxoglutarate <=> Isocitrate. Isocitrate + NADP+ <=> 2-Oxoglutarate + CO2 + NADPH + H+ (R00267, EC 1.1.1.42). Catalysed by isocitrate dehydrogenase: ACO227_15525.
  alpha-D-Glucose => alpha-D-Glucose 6-phosphate. ATP + alpha-D-Glucose <=> ADP + alpha-D-Glucose 6-phosphate (R01786, EC 2.7.1.2). Catalysed by glucokinase: glk (ACO227_16360).
  Glycine => L-Serine. 5,10-Methylenetetrahydrofolate + Glycine + H2O <=> Tetrahydrofolate + L-Serine (R00945, EC 2.1.2.1). Catalysed by glycine hydroxymethyltransferase: glyA (ACO227_05320).
  D-Glycerate => 3-Phospho-D-glycerate. ATP + D-Glycerate <=> ADP + 3-Phospho-D-glycerate (R01514, EC 2.7.1.31). Catalysed by D-glycerate 3-kinase: ACO227_08470.
  Acetate => Acetyl-CoA. ATP + Acetate + CoA <=> AMP + Diphosphate + Acetyl-CoA (R00235, EC 6.2.1.1). Catalysed by acetyl-CoA synthetase: acs (ACO227_01100).
  L-Serine => O-Acetyl-L-serine. L-Serine + Acetyl-CoA <=> O-Acetyl-L-serine + CoA (R00586, EC 2.3.1.30). Catalysed by serine O-acetyltransferase: epsC (ACO227_15320).
  D-Ribose 5-phosphate <=> 5-Phospho-alpha-D-ribose 1-diphosphate. ATP + D-Ribose 5-phosphate <=> AMP + 5-Phospho-alpha-D-ribose 1-diphosphate (R01049, EC 2.7.6.1). Catalysed by ribose-phosphate pyrophosphokinase: ACO227_06955.
  Pyruvate => Acetyl-CoA. Pyruvate + CoA + NAD+ <=> Acetyl-CoA + CO2 + NADH + H+ (R00209, EC 1.2.1.104). Catalysed by pyruvate dehydrogenase E1 component subunit alpha: pdhA (ACO227_14655); dihydrolipoyl dehydrogenase: lpdA; pyruvate dehydrogenase E2 component (dihydrolipoyllysine-residue acetyltransferase): ACO227_12390.
  2-Oxoglutarate => Succinyl-CoA. 2-Oxoglutarate + CoA + NAD+ <=> Succinyl-CoA + CO2 + NADH + H+ (R08549, EC 1.2.1.105). Catalysed by dihydrolipoyl dehydrogenase: lpdA; 2-oxoglutarate dehydrogenase E2 component (dihydrolipoamide succinyltransferase): odhB.
  alpha-D-Glucose 6-phosphate <=> beta-D-Fructose 6-phosphate (R02740, EC 5.3.1.9). Catalysed by glucose-6-phosphate isomerase: pgi.
  D-Gluconic acid => 6-Phospho-D-gluconate. ATP + D-Gluconic acid <=> ADP + 6-Phospho-D-gluconate (R01737, EC 2.7.1.12). Catalysed by gluconokinase: ACO227_16490.
  Formaldehyde => Formate. S-Formylglutathione + H2O <=> Formate + Glutathione (R00527, EC 3.1.2.12). Catalysed by S-formylglutathione hydrolase: fghA (ACO227_04140).

Modules complete in this genome
  Cysteine biosynthesis, serine => cysteine (M00021)
  Citrate cycle, first carbon oxidation, oxaloacetate => 2-oxoglutarate (M00010)
  Citrate cycle, second carbon oxidation, 2-oxoglutarate => oxaloacetate (M00011)
  Glyoxylate cycle (M00012)
  Glycolysis, core module involving three-carbon compounds (M00002)
  PRPP biosynthesis, ribose-5P => PRPP (M00005)
  Pentose phosphate pathway, non-oxidative phase, fructose-6P => ribose-5P (M00007)
  Entner-Doudoroff pathway, glucose-6P => glyceraldehyde-3P + pyruvate (M00008)
  CAM (Crassulacean acid metabolism), dark (M00168)
